One subsystem of 243273.25 (emmamglass/ProbioticsAndWomensHealth), a genome-scale metabolic model of Mycoplasmoides genitalium G37: 7 reactions and 4 genes.
The model file names no subsystems; reactions are grouped by the subsystem or pathway that their identifiers have in BiGG, VMH, KEGG or MetaCyc, so a group may be only a fragment of its pathway.
Gene identifiers with a prefix, such as mdv:C5Q96_00430, appear to be sequence matches in KEGG and can belong to other species.

reaction | equation | compartment | EC | gene rule | PMID
Phenylalanine Transaminase | Phenylpyruvate + L-Glutamate ⇌ L-Phenylalanine + 2-Oxoglutarate | cytosol | 2.6.1.1, 2.6.1.5, 2.6.1.57 | mdv:C5Q96_00430 | -
2-hydroxy-6-ketononotrienedioate hydrolase | 2-Hydroxy-6-ketononatrienedioate + H2O → Fumarate + Oxopent-4-enoate + H+ | cytosol | 3.7.1.-, 3.7.1.14 | ise:JBKA6_1391 | -
2-Hydroxy-6-Oxonona-2,4-Diene-1,9-Dioate Succinylhydrolase | 2-Hydroxy-6-oxonona-2,4-diene-1,9-dioate + H2O → Succinate + H+ + Oxopent-4-enoate | cytosol | 3.7.1.-, 3.7.1.14 | ise:JBKA6_1391 | -
2,3-Dehydroadipyl-Coa Hydratase | (3S)-3-Hydroxyadipyl-CoA ⇌ 5-Carboxy-2-pentenoyl-CoA + H2O | cytosol | 4.2.1.17 | dex:HWD60_13890 | -
Phenylacetate-Coa Ligase | PACT + ATP + CoA → Phenylacetyl-CoA + PPi + AMP + 2 H+ | cytosol | 6.2.1.30 | dba:Dbac_1405 | -
Succinyl-CoA:acetyl-CoA C-acyltransferase | Acetyl-CoA + Succinyl-CoA ⇌ 3-Oxoadipyl-CoA + CoA | cytosol | 2.3.1.-, 2.3.1.16, 2.3.1.174 | - | -
(S)-3-hydroxyacyl-CoA:NAD+ oxidoreductase | (3S)-3-Hydroxyadipyl-CoA + NAD ⇌ NADH + H+ + 3-Oxoadipyl-CoA | cytosol | 1.1.1.157, 1.1.1.35 | - | -

Genes: mdv:C5Q96_00430, ise:JBKA6_1391, dex:HWD60_13890, dba:Dbac_1405

Subsystem: Phenylalanine metabolism